# Nucleotide metabolism - Microlunatus phosphovorus
KEGG pathway mph01232
Organism: Microlunatus phosphovorus (Prokaryotes > Bacteria > Actinomycetota > Microlunatus)
Projected from a reference pathway through KEGG orthologs, so not all of it need apply to this organism.
Class: Pathway map

[Guanine ribonucleotide biosynthesis, IMP => GDP,GTP (module M00050, partly present)]
1) IMP => Xanthosine 5'-phosphate. IMP + NAD+ + H2O <=> Xanthosine 5'-phosphate + NADH + H+ (R01130, EC 1.1.1.205). Catalysed by IMP dehydrogenase: guaB (MLP_12180), MLP_12190.
2) Xanthosine 5'-phosphate => GMP. ATP + Xanthosine 5'-phosphate + Ammonia <=> AMP + Diphosphate + GMP (R01230, EC 6.3.5.2). Catalysed by GMP synthase (glutamine-hydrolysing): guaA (MLP_12300). Alternatively: ATP + Xanthosine 5'-phosphate + L-Glutamine + H2O <=> AMP + Diphosphate + GMP + L-Glutamate (R01231, EC 6.3.5.2). Catalysed by GMP synthase (glutamine-hydrolysing): guaA.
3) GMP <=> GDP. ATP + GMP <=> ADP + GDP (R00332, EC 2.7.4.8). Catalysed by guanylate kinase: gmk (MLP_26340).
4) GDP <=> GTP. Reaction R00330. No gene is listed for this step.

[Deoxyribonucleotide biosynthesis, ADP/GDP/CDP/UDP => dATP/dGTP/dCTP/dUTP (module M00053, partly present)]
1) ADP => dADP. dADP + Thioredoxin disulfide + H2O <=> Thioredoxin + ADP (R02017, EC 1.17.4.1). Catalysed by ribonucleoside-diphosphate reductase alpha chain: nrdJ (MLP_21400), nrdA (MLP_33650); ribonucleoside-diphosphate reductase beta chain: nrdB (MLP_33640).
2) dADP <=> dATP. Reaction R01137. No gene is listed for this step.
3) New starting compound: GDP => dGDP. dGDP + Thioredoxin disulfide + H2O <=> GDP + Thioredoxin (R02019, EC 1.17.4.1). Catalysed by ribonucleoside-diphosphate reductase alpha chain: nrdJ, nrdA; ribonucleoside-diphosphate reductase beta chain: nrdB.
4) dGDP <=> dGTP. Reaction R01857. No gene is listed for this step.
5) New starting compound: CDP => dCDP. dCDP + Thioredoxin disulfide + H2O <=> Thioredoxin + CDP (R02024, EC 1.17.4.1). Catalysed by ribonucleoside-diphosphate reductase alpha chain: nrdJ, nrdA; ribonucleoside-diphosphate reductase beta chain: nrdB.
6) dCDP <=> dCTP. Reaction R02326. No gene is listed for this step.
7) New starting compound: UDP <=> dUDP. dUDP + Thioredoxin disulfide + H2O <=> Thioredoxin + UDP (R02018, EC 1.17.4.1). Catalysed by ribonucleoside-diphosphate reductase alpha chain: nrdJ, nrdA; ribonucleoside-diphosphate reductase beta chain: nrdB.
8) dUDP <=> dUTP. Reaction R02331. No gene is listed for this step.

[Adenine ribonucleotide biosynthesis, IMP => ADP,ATP (module M00049, partly present)]
1) IMP => N6-(1,2-Dicarboxyethyl)-AMP. GTP + IMP + L-Aspartate <=> GDP + Orthophosphate + N6-(1,2-Dicarboxyethyl)-AMP (R01135, EC 6.3.4.4). Catalysed by adenylosuccinate synthase: purA (MLP_06600).
2) N6-(1,2-Dicarboxyethyl)-AMP => AMP. N6-(1,2-Dicarboxyethyl)-AMP <=> Fumarate + AMP (R01083, EC 4.3.2.2). Catalysed by adenylosuccinate lyase: purB (MLP_06700).
3) AMP <=> ADP. ATP + AMP <=> 2 ADP (R00127, EC 2.7.4.3). Catalysed by adenylate kinase: adk (MLP_11190).
4) ADP <=> ATP. Reaction R00331. No gene is listed for this step.

[Pyrimidine ribonucleotide biosynthesis, UMP => UDP/UTP,CDP/CTP (module M00052, partly present)]
1) UMP <=> UDP. ATP + UMP <=> ADP + UDP (R00158, EC 2.7.4.22). Catalysed by uridylate kinase: pyrH (MLP_15030).
2) UDP <=> UTP. Reaction R00156. No gene is listed for this step.
3) UTP => CTP. ATP + UTP + Ammonia <=> ADP + Orthophosphate + CTP (R00571, EC 6.3.4.2). Catalysed by CTP synthase: pyrG (MLP_17460). Alternatively: ATP + UTP + L-Glutamine + H2O <=> ADP + Orthophosphate + CTP + L-Glutamate (R00573, EC 6.3.4.2). Catalysed by CTP synthase: pyrG.
4) CTP <=> CDP. Reaction R00570. No gene is listed for this step.

[Pyrimidine deoxyribonucleotide biosynthesis, UDP => dTTP (module M00938, partly present)]
1) UDP <=> dUDP. Reaction R02018 (nrdJ, nrdA, nrdB), as in step 7 of module M00053.
2) dUDP <=> dUTP. Reaction R02331. No gene is listed for this step.
3) dUTP => dUMP. Reaction R02100. No gene is listed for this step.
4) dUMP => dTMP. dUMP + 5,10-Methylenetetrahydrofolate <=> Dihydrofolate + dTMP (R02101, EC 2.1.1.45). Catalysed by thymidylate synthase: thyA (MLP_38780).
5) dTMP => dTDP. ATP + dTMP <=> ADP + dTDP (R02094, EC 2.7.4.9). Catalysed by dTMP kinase: tmk (MLP_49650).
6) dTDP <=> dTTP. Reaction R02093. No gene is listed for this step.

[Guanine ribonucleotide degradation, GMP => Urate (module M00959, partly present)]
1) GMP => Guanosine. GMP + H2O <=> Guanosine + Orthophosphate (R01227, EC 3.1.3.5). Catalysed by 5'-nucleotidase: MLP_46850; 5'/3'-nucleotidase: MLP_06990, MLP_24920.
2) Guanosine <=> Guanine. Guanosine + Orthophosphate <=> Guanine + alpha-D-Ribose 1-phosphate (R02147, EC 2.4.2.1). Catalysed by purine/pyrimidine-nucleoside phosphorylase: MLP_39550.
3) Guanine => Xanthine. Reaction R01676. No gene is listed for this step.
4) Xanthine => Urate. Reaction R02103 or R02107. No gene is listed for this step.

[Further reactions]
* IMP => Inosine. IMP + H2O <=> Inosine + Orthophosphate (R01126, EC 3.1.3.5). Catalysed by 5'-nucleotidase: MLP_46850; 5'/3'-nucleotidase: MLP_06990, MLP_24920.
* AMP => Adenosine. AMP + H2O <=> Adenosine + Orthophosphate (R00183, EC 3.1.3.5). Catalysed by 5'-nucleotidase: MLP_46850; 5'/3'-nucleotidase: MLP_06990, MLP_24920.
* Inosine <=> Hypoxanthine. Inosine + Orthophosphate <=> Hypoxanthine + alpha-D-Ribose 1-phosphate (R01863, EC 2.4.2.1). Catalysed by purine/pyrimidine-nucleoside phosphorylase: MLP_39550.
* Adenine <=> AMP. AMP + Diphosphate <=> Adenine + 5-Phospho-alpha-D-ribose 1-diphosphate (R00190, EC 2.4.2.7). Catalysed by adenine phosphoribosyltransferase: apt (MLP_28350).
* Hypoxanthine => IMP. IMP + Diphosphate <=> Hypoxanthine + 5-Phospho-alpha-D-ribose 1-diphosphate (R01132, EC 2.4.2.8). Catalysed by hypoxanthine phosphoribosyltransferase: hpt (MLP_48480).
* GMP => IMP. IMP + Ammonia + NADP+ <=> GMP + NADPH + H+ (R01134, EC 1.7.1.7). Catalysed by GMP reductase: MLP_41910.
* dGTP => Deoxyguanosine. dGTP + H2O <=> Deoxyguanosine + Triphosphate (R01856, EC 3.1.5.1). Catalysed by dGTPase: MLP_05070, MLP_33700.
* dGMP => Deoxyguanosine. dGMP + H2O <=> Deoxyguanosine + Orthophosphate (R01968, EC 3.1.3.5). Catalysed by 5'-nucleotidase: MLP_46850; 5'/3'-nucleotidase: MLP_06990, MLP_24920.
* Guanine => GMP. GMP + Diphosphate <=> Guanine + 5-Phospho-alpha-D-ribose 1-diphosphate (R01229, EC 2.4.2.8). Catalysed by hypoxanthine phosphoribosyltransferase: hpt.
* dGMP <=> dGDP. ATP + dGMP <=> ADP + dGDP (R02090, EC 2.7.4.8). Catalysed by guanylate kinase: gmk.
* Uracil => UMP. UMP + Diphosphate <=> Uracil + 5-Phospho-alpha-D-ribose 1-diphosphate (R00966, EC 2.4.2.9). Catalysed by uracil phosphoribosyltransferase: upp (MLP_50810); pyrimidine operon attenuation protein / uracil phosphoribosyltransferase: pyrR (MLP_36870).
* UMP => Uridine. UMP + H2O <=> Uridine + Orthophosphate (R00963, EC 3.1.3.5). Catalysed by 5'-nucleotidase: MLP_46850; 5'/3'-nucleotidase: MLP_06990, MLP_24920.
* Uridine => UMP. ATP + Uridine <=> ADP + UMP (R00964, EC 2.7.1.48). Catalysed by uridine kinase: MLP_14910.
* Uridine => UMP. GTP + Uridine <=> GDP + UMP (R00968, EC 2.7.1.48). Catalysed by uridine kinase: MLP_14910.
* Uridine <=> Uracil. Uridine + Orthophosphate <=> Uracil + alpha-D-Ribose 1-phosphate (R01876, EC 2.4.2.2). Catalysed by purine/pyrimidine-nucleoside phosphorylase: MLP_39550.
* CMP => Cytidine. CMP + H2O <=> Cytidine + Orthophosphate (R00511, EC 3.1.3.5). Catalysed by 5'-nucleotidase: MLP_46850; 5'/3'-nucleotidase: MLP_06990, MLP_24920.
* Cytidine => CMP. ATP + Cytidine <=> ADP + CMP (R00513, EC 2.7.1.48). Catalysed by uridine kinase: MLP_14910.
* CMP <=> CDP. ATP + CMP <=> ADP + CDP (R00512, EC 2.7.4.25). Catalysed by CMP/dCMP kinase: cmk (MLP_26080).
* Cytidine => CMP. GTP + Cytidine <=> GDP + CMP (R00517, EC 2.7.1.48). Catalysed by uridine kinase: MLP_14910.
* Cytidine => Uridine. Cytidine + H2O <=> Uridine + Ammonia (R01878, EC 3.5.4.5). Catalysed by cytidine deaminase: MLP_40220.
* Cytidine <=> Cytosine. Cytidine + Orthophosphate <=> Cytosine + alpha-D-Ribose 1-phosphate (R02296, EC 2.4.2.2). Catalysed by purine/pyrimidine-nucleoside phosphorylase: MLP_39550.
* dUMP => dUDP. ATP + dUMP <=> ADP + dUDP (R02098, EC 2.7.4.9). Catalysed by dTMP kinase: tmk.
* dUMP => Deoxyuridine. dUMP + H2O <=> Deoxyuridine + Orthophosphate (R02102, EC 3.1.3.5). Catalysed by 5'-nucleotidase: MLP_46850; 5'/3'-nucleotidase: MLP_06990, MLP_24920.
* dCMP => Deoxycytidine. dCMP + H2O <=> Deoxycytidine + Orthophosphate (R01664, EC 3.1.3.5). Catalysed by 5'-nucleotidase: MLP_46850; 5'/3'-nucleotidase: MLP_06990, MLP_24920.
* dCMP <=> dCDP. ATP + dCMP <=> ADP + dCDP (R01665, EC 2.7.4.25). Catalysed by CMP/dCMP kinase: cmk.
* Deoxycytidine => Deoxyuridine. Deoxycytidine + H2O <=> Deoxyuridine + Ammonia (R02485, EC 3.5.4.5). Catalysed by cytidine deaminase: MLP_40220.
* dCTP => dUTP. dCTP + H2O <=> dUTP + Ammonia (R02325, EC 3.5.4.13). Catalysed by dCTP deaminase: dcd (MLP_05820).
* dTMP => Thymidine. dTMP + H2O <=> Thymidine + Orthophosphate (R01569, EC 3.1.3.5). Catalysed by 5'-nucleotidase: MLP_46850; 5'/3'-nucleotidase: MLP_06990, MLP_24920.
* Thymidine <=> Thymine. Thymidine + Orthophosphate <=> Thymine + 2-Deoxy-D-ribose 1-phosphate (R01570, EC 2.4.2.2). Catalysed by purine/pyrimidine-nucleoside phosphorylase: MLP_39550.
* dTTP => dTMP. dTTP + H2O <=> dTMP + Diphosphate (R11323, EC 3.6.1.-). Catalysed by nucleoside triphosphate pyrophosphatase: MLP_13490.
* Adenosine <=> AMP. ATP + Adenosine <=> ADP + AMP (R00185, EC 2.7.1.20). Catalysed by adenosine kinase: adoK (MLP_41450).
* Adenosine <=> Adenine. Adenosine + Orthophosphate <=> Adenine + alpha-D-Ribose 1-phosphate (R01561, EC 2.4.2.1). Catalysed by purine/pyrimidine-nucleoside phosphorylase: MLP_39550.
* Xanthine => Xanthosine 5'-phosphate. Xanthosine 5'-phosphate + Diphosphate <=> Xanthine + 5-Phospho-alpha-D-ribose 1-diphosphate (R02142, EC 2.4.2.8). Catalysed by hypoxanthine phosphoribosyltransferase: hpt.
* Xanthosine 5'-phosphate => Xanthosine. Xanthosine 5'-phosphate + H2O <=> Xanthosine + Orthophosphate (R02719, EC 3.1.3.5). Catalysed by 5'-nucleotidase: MLP_46850; 5'/3'-nucleotidase: MLP_06990, MLP_24920.
* Xanthosine <=> Xanthine. Xanthosine + Orthophosphate <=> Xanthine + alpha-D-Ribose 1-phosphate (R02297, EC 2.4.2.1). Catalysed by purine/pyrimidine-nucleoside phosphorylase: MLP_39550.
* UTP => UMP. UTP + H2O <=> UMP + Diphosphate (R00662, EC 3.6.1.-). Catalysed by nucleoside triphosphate pyrophosphatase: MLP_13490.
* CTP => CMP. CTP + H2O <=> CMP + Diphosphate (R00515, EC 3.6.1.-). Catalysed by nucleoside triphosphate pyrophosphatase: MLP_13490.
* XTP => Xanthosine 5'-phosphate. XTP + H2O <=> Xanthosine 5'-phosphate + Diphosphate (R02720, EC 3.6.1.66). Catalysed by XTP/dITP diphosphohydrolase: MLP_38790.
* dITP => 2'-Deoxyinosine 5'-phosphate. dITP + H2O <=> 2'-Deoxyinosine 5'-phosphate + Diphosphate (R03531, EC 3.6.1.66). Catalysed by XTP/dITP diphosphohydrolase: MLP_38790.
* 2'-Deoxyinosine 5'-phosphate => Deoxyinosine. 2'-Deoxyinosine 5'-phosphate + H2O <=> Deoxyinosine + Orthophosphate (R12958, EC 3.1.3.5). Catalysed by 5'-nucleotidase: MLP_46850; 5'/3'-nucleotidase: MLP_06990, MLP_24920.
* dAMP <=> dADP. ATP + dAMP <=> ADP + dADP (R01547, EC 2.7.4.3). Catalysed by adenylate kinase: adk.
* dAMP => Deoxyadenosine. dAMP + H2O <=> Deoxyadenosine + Orthophosphate (R02088, EC 3.1.3.5). Catalysed by 5'-nucleotidase: MLP_46850; 5'/3'-nucleotidase: MLP_06990, MLP_24920.
